One subsystem of Generic genome-scale metabolic model of Homo sapiens (QuantitativeBiology/ai-hackathon-humangem), a genome-scale metabolic model of Homo sapiens: 37 reactions and 25 genes.

- LacCer pool + UDP-N-acetyl-D-galactosamine => GA2 + H+ + UDP in the cytosol. beta-1,4-N-acetyl-galactosaminyltransferase (LacCer pool) (EC 2.4.1.92), encoded by B4GALNT1.
- GA2 + UDP-galactose => GA1 + H+ + UDP in the cytosol. beta-1,3-galactosyltransferase (GA2) (EC 2.4.1.62), encoded by B3GALT4.
- CMP-N-acetylneuraminate + GA1 => CMP + GM1b + H+ in the cytosol. beta-galactoside alpha-2,3-sialyltransferase (CMP-N-acetylneuraminate) (EC 2.4.3.4), encoded by ST3GAL1 or ST3GAL4 or ST3GAL2.
- CMP-N-acetylneuraminate + GM1b => CMP + GD1c + H+ in the cytosol. ST8 alpha-N-acetyl-neuraminide alpha-2,8-sialyltransferase (CMP-N-acetylneuraminate) (EC 2.4.99.-), encoded by ST8SIA5.
- CMP-N-acetylneuraminate + GM1b => CMP + GD1a + H+ in the cytosol. ST6 N-acetylgalactosaminide alpha-2,6-sialyltransferase (CMP-N-acetylneuraminate) (EC 2.4.99.-, 2.4.3.7), encoded by ST6GALNAC5 or ST6GALNAC4 or ST6GALNAC6 or ST6GALNAC3.
- GD1a + H2O => GM1 + N-acetylneuraminate in the cytosol. exo-alpha-sialidase (GD1a) (EC 3.2.1.18), encoded by NEU2 or NEU3 or NEU4 or NEU1.
- GM1 + H2O => galactose + GM2 in the cytosol. beta-galactosidase (GM1) (EC 3.2.1.23), encoded by LCT and GLB1L and GLB1 and TMPPE.
- GM2 + H2O => GM3 + N-acetylgalactosamine in the cytosol. beta-N-acetylhexosaminidase (GM2) (EC 3.2.1.52), encoded by HEXB or HEXD or HEXA.
- GM3 + H2O => LacCer pool + N-acetylneuraminate in the cytosol. exo-alpha-sialidase (GM3) (EC 3.2.1.18), encoded by NEU2 or NEU3 or NEU4 or NEU1.
- CMP-N-acetylneuraminate + LacCer pool => CMP + GM3 + H+ in the cytosol. ST3 beta-galactoside alpha-2,3-sialyltransferase (CMP-N-acetylneuraminate) (EC 2.4.3.9), encoded by ST3GAL5.
- GM3 + UDP-N-acetyl-D-galactosamine => GM2 + H+ + UDP in the cytosol. beta-1,4-N-acetyl-galactosaminyltransferase (GM3) (EC 2.4.1.92), encoded by B4GALNT1.
- GM2 + UDP-galactose => GM1 + H+ + UDP in the cytosol. beta-1,3-galactosyltransferase (GM2) (EC 2.4.1.62), encoded by B3GALT4.
- CMP-N-acetylneuraminate + GM1 => CMP + GD1a + H+ in the cytosol. beta-galactoside alpha-2,3-sialyltransferase (CMP-N-acetylneuraminate) (EC 2.4.3.4), encoded by ST3GAL1 or ST3GAL4 or ST3GAL2.
- CMP-N-acetylneuraminate + GD1a => CMP + GT1a + H+ in the cytosol. ST8 alpha-N-acetyl-neuraminide alpha-2,8-sialyltransferase (CMP-N-acetylneuraminate) (EC 2.4.99.-), encoded by ST8SIA5.
- CMP-N-acetylneuraminate + GT1a => CMP + GQ1b + H+ in the cytosol. ST8 alpha-N-acetyl-neuraminide alpha-2,8-sialyltransferase (CMP-N-acetylneuraminate) (EC 2.4.3.8), encoded by ST8SIA1.
- GQ1b + H2O => GT1b + N-acetylneuraminate in the cytosol. exo-alpha-sialidase (GQ1b) (EC 3.2.1.18), encoded by NEU2 or NEU3 or NEU4 or NEU1.
- GT1b + H2O => GD1b + N-acetylneuraminate in the cytosol. exo-alpha-sialidase (GT1b) (EC 3.2.1.18), encoded by NEU2 or NEU3 or NEU4 or NEU1.
- CMP-N-acetylneuraminate + GD1b => CMP + GT1b + H+ in the cytosol. beta-galactoside alpha-2,3-sialyltransferase (CMP-N-acetylneuraminate) (EC 2.4.3.4), encoded by ST3GAL1 or ST3GAL4 or ST3GAL2.
- CMP-N-acetylneuraminate + GT1b => CMP + GQ1b + H+ in the cytosol. ST8 alpha-N-acetyl-neuraminide alpha-2,8-sialyltransferase (CMP-N-acetylneuraminate) (EC 2.4.99.-), encoded by ST8SIA5.
- CMP-N-acetylneuraminate + GT1b => CMP + GQ1balpha + H+ in the cytosol. ST6 N-acetylgalactosaminide alpha-2,6-sialyltransferase (CMP-N-acetylneuraminate) (EC 2.4.99.-), encoded by ST6GALNAC6.
- CMP-N-acetylneuraminate + GD1a => CMP + GT1aalpha + H+ in the cytosol. ST6 N-acetylgalactosaminide alpha-2,6-sialyltransferase (CMP-N-acetylneuraminate) (EC 2.4.99.-), encoded by ST6GALNAC6.
- CMP-N-acetylneuraminate + GD1a => CMP + GT1b + H+ in the cytosol. ST8 alpha-N-acetyl-neuraminide alpha-2,8-sialyltransferase (CMP-N-acetylneuraminate) (EC 2.4.3.8), encoded by ST8SIA1.
- CMP-N-acetylneuraminate + GM1 => CMP + GD1b + H+ in the cytosol. ST8 alpha-N-acetyl-neuraminide alpha-2,8-sialyltransferase (CMP-N-acetylneuraminate) (EC 2.4.3.8), encoded by ST8SIA1.
- GM2 + H2O => GA2 + N-acetylneuraminate in the cytosol. exo-alpha-sialidase (GM2) (EC 3.2.1.18), encoded by NEU2 or NEU3 or NEU4 or NEU1.
- GA2 + H2O => LacCer pool + N-acetylgalactosamine in the cytosol. beta-N-acetylhexosaminidase (GA2) (EC 3.2.1.52), encoded by HEXB or HEXD or HEXA.
- LacCer pool + PAPS <=> lactosylceramide sulfate + PAP in the cytosol. galactose-3-O-sulfotransferase (LacCer pool) (EC 2.8.2.11), encoded by GAL3ST1. PMID 1330860, 1330860, 1330860, 1330860.
- CMP-N-acetylneuraminate + GA2 => CMP + GM2 + H+ in the cytosol. lactosylceramide alpha-2,3-sialyltransferase (CMP-N-acetylneuraminate) (EC 2.4.3.9), encoded by ST6GALNAC2 or ST3GAL5.
- CMP-N-acetylneuraminate + GM2 => CMP + GD2 + H+ in the cytosol. ST8 alpha-N-acetyl-neuraminide alpha-2,8-sialyltransferase (CMP-N-acetylneuraminate) (EC 2.4.3.8), encoded by ST8SIA1.
- GD2 + UDP-galactose => GD1b + H+ + UDP in the cytosol. beta-1,3-galactosyltransferase (GD2) (EC 2.4.1.62), encoded by B3GALT4.
- CMP-N-acetylneuraminate + GM3 => CMP + GD3 + H+ in the cytosol. ST8 alpha-N-acetyl-neuraminide alpha-2,8-sialyltransferase (CMP-N-acetylneuraminate) (EC 2.4.3.8), encoded by ST8SIA1.
- GD3 + UDP-N-acetyl-D-galactosamine => GD2 + H+ + UDP in the cytosol. beta-1,4-N-acetyl-galactosaminyltransferase (GD3) (EC 2.4.1.92), encoded by B4GALNT1.
- CMP-N-acetylneuraminate + GD3 => CMP + GT3 + H+ in the cytosol. alpha-N-acetylneuraminate alpha-2,8-sialyltransferase (CMP-N-acetylneuraminate) (EC 2.4.3.8, 2.4.99.-), encoded by ST8SIA5 or ST8SIA1.
- GT3 + UDP-N-acetyl-D-galactosamine => GT2 + H+ + UDP in the cytosol. beta-1,4-N-acetyl-galactosaminyltransferase (GT3) (EC 2.4.1.92), encoded by B4GALNT1.
- GT2 + UDP-galactose => GT1c + H+ + UDP in the cytosol. beta-1,3-galactosyltransferase (GT2) (EC 2.4.1.62), encoded by B3GALT4.
- CMP-N-acetylneuraminate + GT1c => CMP + GQ1c + H+ in the cytosol. ST6 N-acetylgalactosaminide alpha-2,6-sialyltransferase (CMP-N-acetylneuraminate) (EC 2.4.3.3), encoded by ST6GALNAC2.
- GA1 + H2O => GA2 + galactose in the cytosol. beta-galactosidase (GA1) (EC 3.2.1.23), encoded by LCT and GLB1L and GLB1 and TMPPE.
- CMP-N-acetylneuraminate + GA1 => CMP + GM1 + H+ in the cytosol. ST3 beta-galactoside alpha-2,3-sialyltransferase (CMP-N-acetylneuraminate) (EC 2.4.3.9), encoded by ST3GAL5.

Genes: B4GALNT1, B3GALT4, ST3GAL1, ST3GAL4, ST3GAL2, LCT, GLB1L, GLB1, TMPPE, ST3GAL5, HEXB, HEXD, HEXA, ST8SIA5, ST6GALNAC5, ST6GALNAC4, ST6GALNAC6, ST6GALNAC3, NEU2, NEU3, NEU4, NEU1, ST8SIA1, ST6GALNAC2, GAL3ST1

Subsystem: Glycosphingolipid biosynthesis-ganglio series